One subsystem of ecModel_batch (SysBioChalmers/EnzymeConstrained_humanModels), a genome-scale metabolic model of Homo sapiens: 656 reactions and 6 genes (part 2 of 4).

reaction | equation | compartment | EC | gene rule | PMID
(reversible) (No4) | 0.0095785 prot_O14975 [extracellular] + pmet_HMR_2957_REV [endoplasmic reticulum] => AMP [endoplasmic reticulum] + PPi [endoplasmic reticulum] + stearoyl-CoA [endoplasmic reticulum] | several | - | SLC27A2 | -
(reversible) (No5) | 0.0095785 prot_P33121 [extracellular] + pmet_HMR_2957_REV [endoplasmic reticulum] => AMP [endoplasmic reticulum] + PPi [endoplasmic reticulum] + stearoyl-CoA [endoplasmic reticulum] | several | - | ACSL1 | -
(reversible) (No6) | 0.0095785 prot_Q9ULC5 [extracellular] + pmet_HMR_2957_REV [endoplasmic reticulum] => AMP [endoplasmic reticulum] + PPi [endoplasmic reticulum] + stearoyl-CoA [endoplasmic reticulum] | several | - | ACSL5 | -
(No2) | 0.01462 prot_P49753 [extracellular] + pmet_HMR_2957 [endoplasmic reticulum] => ATP [endoplasmic reticulum] + CoA [endoplasmic reticulum] + stearate [endoplasmic reticulum] | several | - | ACOT2 | -
(No3) | 0.00023148 prot_O95573 [extracellular] + pmet_HMR_2957 [endoplasmic reticulum] => ATP [endoplasmic reticulum] + CoA [endoplasmic reticulum] + stearate [endoplasmic reticulum] | several | - | ACSL3 | -
(No4) | 0.00023148 prot_O14975 [extracellular] + pmet_HMR_2957 [endoplasmic reticulum] => ATP [endoplasmic reticulum] + CoA [endoplasmic reticulum] + stearate [endoplasmic reticulum] | several | - | SLC27A2 | -
(No5) | 0.00023148 prot_P33121 [extracellular] + pmet_HMR_2957 [endoplasmic reticulum] => ATP [endoplasmic reticulum] + CoA [endoplasmic reticulum] + stearate [endoplasmic reticulum] | several | - | ACSL1 | -
(No6) | 0.00023148 prot_Q9ULC5 [extracellular] + pmet_HMR_2957 [endoplasmic reticulum] => ATP [endoplasmic reticulum] + CoA [endoplasmic reticulum] + stearate [endoplasmic reticulum] | several | - | ACSL5 | -
(arm) | (9E)-octadecenoyl-CoA + AMP + PPi => pmet_HMR_2961 | endoplasmic reticulum | - | ACSL4 or ACSL3 or SLC27A2 or ACSL1 or ACSL5 | -
(No1) | 0.00023148 prot_O60488 [extracellular] + pmet_HMR_2961 [endoplasmic reticulum] => ATP [endoplasmic reticulum] + CoA [endoplasmic reticulum] + elaidate [endoplasmic reticulum] | several | - | ACSL4 | -
(reversible) (arm) | ATP + CoA + elaidate => pmet_HMR_2961_REV | endoplasmic reticulum | - | ACSL4 or ACSL3 or SLC27A2 or ACSL1 or ACSL5 | -
(reversible) (No1) | 0.0095785 prot_O60488 [extracellular] + pmet_HMR_2961_REV [endoplasmic reticulum] => (9E)-octadecenoyl-CoA [endoplasmic reticulum] + AMP [endoplasmic reticulum] + PPi [endoplasmic reticulum] | several | - | ACSL4 | -
(reversible) (No2) | 0.0095785 prot_O95573 [extracellular] + pmet_HMR_2961_REV [endoplasmic reticulum] => (9E)-octadecenoyl-CoA [endoplasmic reticulum] + AMP [endoplasmic reticulum] + PPi [endoplasmic reticulum] | several | - | ACSL3 | -
(reversible) (No3) | 0.0095785 prot_O14975 [extracellular] + pmet_HMR_2961_REV [endoplasmic reticulum] => (9E)-octadecenoyl-CoA [endoplasmic reticulum] + AMP [endoplasmic reticulum] + PPi [endoplasmic reticulum] | several | - | SLC27A2 | -
(reversible) (No4) | 0.0095785 prot_P33121 [extracellular] + pmet_HMR_2961_REV [endoplasmic reticulum] => (9E)-octadecenoyl-CoA [endoplasmic reticulum] + AMP [endoplasmic reticulum] + PPi [endoplasmic reticulum] | several | - | ACSL1 | -
(reversible) (No5) | 0.0095785 prot_Q9ULC5 [extracellular] + pmet_HMR_2961_REV [endoplasmic reticulum] => (9E)-octadecenoyl-CoA [endoplasmic reticulum] + AMP [endoplasmic reticulum] + PPi [endoplasmic reticulum] | several | - | ACSL5 | -
(No2) | 0.00023148 prot_O95573 [extracellular] + pmet_HMR_2961 [endoplasmic reticulum] => ATP [endoplasmic reticulum] + CoA [endoplasmic reticulum] + elaidate [endoplasmic reticulum] | several | - | ACSL3 | -
(No3) | 0.00023148 prot_O14975 [extracellular] + pmet_HMR_2961 [endoplasmic reticulum] => ATP [endoplasmic reticulum] + CoA [endoplasmic reticulum] + elaidate [endoplasmic reticulum] | several | - | SLC27A2 | -
(No4) | 0.00023148 prot_P33121 [extracellular] + pmet_HMR_2961 [endoplasmic reticulum] => ATP [endoplasmic reticulum] + CoA [endoplasmic reticulum] + elaidate [endoplasmic reticulum] | several | - | ACSL1 | -
(No5) | 0.00023148 prot_Q9ULC5 [extracellular] + pmet_HMR_2961 [endoplasmic reticulum] => ATP [endoplasmic reticulum] + CoA [endoplasmic reticulum] + elaidate [endoplasmic reticulum] | several | - | ACSL5 | -
(arm) | (13Z)-octadecenoic acid + ATP + CoA => pmet_HMR_2962 | endoplasmic reticulum | - | ACSL4 or ACSL3 or SLC27A2 or ACSL1 or ACSL5 | -
(No1) | 0.0095785 prot_O60488 [extracellular] + pmet_HMR_2962 [endoplasmic reticulum] => (13Z)-octadecenoyl-CoA [endoplasmic reticulum] + AMP [endoplasmic reticulum] + PPi [endoplasmic reticulum] | several | - | ACSL4 | -
(reversible) (arm) | (13Z)-octadecenoyl-CoA + AMP + PPi => pmet_HMR_2962_REV | endoplasmic reticulum | - | ACSL4 or ACSL3 or SLC27A2 or ACSL1 or ACSL5 | -
(reversible) (No1) | 0.00023148 prot_O60488 [extracellular] + pmet_HMR_2962_REV [endoplasmic reticulum] => (13Z)-octadecenoic acid [endoplasmic reticulum] + ATP [endoplasmic reticulum] + CoA [endoplasmic reticulum] | several | - | ACSL4 | -
(reversible) (No2) | 0.00023148 prot_O95573 [extracellular] + pmet_HMR_2962_REV [endoplasmic reticulum] => (13Z)-octadecenoic acid [endoplasmic reticulum] + ATP [endoplasmic reticulum] + CoA [endoplasmic reticulum] | several | - | ACSL3 | -
(reversible) (No3) | 0.00023148 prot_O14975 [extracellular] + pmet_HMR_2962_REV [endoplasmic reticulum] => (13Z)-octadecenoic acid [endoplasmic reticulum] + ATP [endoplasmic reticulum] + CoA [endoplasmic reticulum] | several | - | SLC27A2 | -
(reversible) (No4) | 0.00023148 prot_P33121 [extracellular] + pmet_HMR_2962_REV [endoplasmic reticulum] => (13Z)-octadecenoic acid [endoplasmic reticulum] + ATP [endoplasmic reticulum] + CoA [endoplasmic reticulum] | several | - | ACSL1 | -
(reversible) (No5) | 0.00023148 prot_Q9ULC5 [extracellular] + pmet_HMR_2962_REV [endoplasmic reticulum] => (13Z)-octadecenoic acid [endoplasmic reticulum] + ATP [endoplasmic reticulum] + CoA [endoplasmic reticulum] | several | - | ACSL5 | -
(No2) | 0.0095785 prot_O95573 [extracellular] + pmet_HMR_2962 [endoplasmic reticulum] => (13Z)-octadecenoyl-CoA [endoplasmic reticulum] + AMP [endoplasmic reticulum] + PPi [endoplasmic reticulum] | several | - | ACSL3 | -
(No3) | 0.0095785 prot_O14975 [extracellular] + pmet_HMR_2962 [endoplasmic reticulum] => (13Z)-octadecenoyl-CoA [endoplasmic reticulum] + AMP [endoplasmic reticulum] + PPi [endoplasmic reticulum] | several | - | SLC27A2 | -
(No4) | 0.0095785 prot_P33121 [extracellular] + pmet_HMR_2962 [endoplasmic reticulum] => (13Z)-octadecenoyl-CoA [endoplasmic reticulum] + AMP [endoplasmic reticulum] + PPi [endoplasmic reticulum] | several | - | ACSL1 | -
(No5) | 0.0095785 prot_Q9ULC5 [extracellular] + pmet_HMR_2962 [endoplasmic reticulum] => (13Z)-octadecenoyl-CoA [endoplasmic reticulum] + AMP [endoplasmic reticulum] + PPi [endoplasmic reticulum] | several | - | ACSL5 | -
(arm) | AMP + cis-vaccenoyl-CoA + PPi => pmet_HMR_2963 | endoplasmic reticulum | - | ACSL4 or ACSL3 or SLC27A2 or ACSL1 or ACSL5 | -
(No1) | 0.00023148 prot_O60488 [extracellular] + pmet_HMR_2963 [endoplasmic reticulum] => ATP [endoplasmic reticulum] + cis-vaccenic acid [endoplasmic reticulum] + CoA [endoplasmic reticulum] | several | - | ACSL4 | -
(reversible) (arm) | ATP + cis-vaccenic acid + CoA => pmet_HMR_2963_REV | endoplasmic reticulum | - | ACSL4 or ACSL3 or SLC27A2 or ACSL1 or ACSL5 | -
(reversible) (No1) | 0.0095785 prot_O60488 [extracellular] + pmet_HMR_2963_REV [endoplasmic reticulum] => AMP [endoplasmic reticulum] + cis-vaccenoyl-CoA [endoplasmic reticulum] + PPi [endoplasmic reticulum] | several | - | ACSL4 | -
(reversible) (No2) | 0.0095785 prot_O95573 [extracellular] + pmet_HMR_2963_REV [endoplasmic reticulum] => AMP [endoplasmic reticulum] + cis-vaccenoyl-CoA [endoplasmic reticulum] + PPi [endoplasmic reticulum] | several | - | ACSL3 | -
(reversible) (No3) | 0.0095785 prot_O14975 [extracellular] + pmet_HMR_2963_REV [endoplasmic reticulum] => AMP [endoplasmic reticulum] + cis-vaccenoyl-CoA [endoplasmic reticulum] + PPi [endoplasmic reticulum] | several | - | SLC27A2 | -
(reversible) (No4) | 0.0095785 prot_P33121 [extracellular] + pmet_HMR_2963_REV [endoplasmic reticulum] => AMP [endoplasmic reticulum] + cis-vaccenoyl-CoA [endoplasmic reticulum] + PPi [endoplasmic reticulum] | several | - | ACSL1 | -
(reversible) (No5) | 0.0095785 prot_Q9ULC5 [extracellular] + pmet_HMR_2963_REV [endoplasmic reticulum] => AMP [endoplasmic reticulum] + cis-vaccenoyl-CoA [endoplasmic reticulum] + PPi [endoplasmic reticulum] | several | - | ACSL5 | -
(No2) | 0.00023148 prot_O95573 [extracellular] + pmet_HMR_2963 [endoplasmic reticulum] => ATP [endoplasmic reticulum] + cis-vaccenic acid [endoplasmic reticulum] + CoA [endoplasmic reticulum] | several | - | ACSL3 | -
(No3) | 0.00023148 prot_O14975 [extracellular] + pmet_HMR_2963 [endoplasmic reticulum] => ATP [endoplasmic reticulum] + cis-vaccenic acid [endoplasmic reticulum] + CoA [endoplasmic reticulum] | several | - | SLC27A2 | -
(No4) | 0.00023148 prot_P33121 [extracellular] + pmet_HMR_2963 [endoplasmic reticulum] => ATP [endoplasmic reticulum] + cis-vaccenic acid [endoplasmic reticulum] + CoA [endoplasmic reticulum] | several | - | ACSL1 | -
(No5) | 0.00023148 prot_Q9ULC5 [extracellular] + pmet_HMR_2963 [endoplasmic reticulum] => ATP [endoplasmic reticulum] + cis-vaccenic acid [endoplasmic reticulum] + CoA [endoplasmic reticulum] | several | - | ACSL5 | -
(arm) | (6Z,9Z)-octadecadienoic acid + ATP + CoA => pmet_HMR_2964 | endoplasmic reticulum | - | ACSL4 or ACSL3 or SLC27A2 or ACSL1 or ACSL5 | -
(No1) | 0.0095785 prot_O60488 [extracellular] + pmet_HMR_2964 [endoplasmic reticulum] => (6Z,9Z)-octadecadienoyl-CoA [endoplasmic reticulum] + AMP [endoplasmic reticulum] + PPi [endoplasmic reticulum] | several | - | ACSL4 | -
(reversible) (arm) | (6Z,9Z)-octadecadienoyl-CoA + AMP + PPi => pmet_HMR_2964_REV | endoplasmic reticulum | - | ACSL4 or ACSL3 or SLC27A2 or ACSL1 or ACSL5 | -
(reversible) (No1) | 0.00023148 prot_O60488 [extracellular] + pmet_HMR_2964_REV [endoplasmic reticulum] => (6Z,9Z)-octadecadienoic acid [endoplasmic reticulum] + ATP [endoplasmic reticulum] + CoA [endoplasmic reticulum] | several | - | ACSL4 | -
(reversible) (No2) | 0.00023148 prot_O95573 [extracellular] + pmet_HMR_2964_REV [endoplasmic reticulum] => (6Z,9Z)-octadecadienoic acid [endoplasmic reticulum] + ATP [endoplasmic reticulum] + CoA [endoplasmic reticulum] | several | - | ACSL3 | -
(reversible) (No3) | 0.00023148 prot_O14975 [extracellular] + pmet_HMR_2964_REV [endoplasmic reticulum] => (6Z,9Z)-octadecadienoic acid [endoplasmic reticulum] + ATP [endoplasmic reticulum] + CoA [endoplasmic reticulum] | several | - | SLC27A2 | -
(reversible) (No4) | 0.00023148 prot_P33121 [extracellular] + pmet_HMR_2964_REV [endoplasmic reticulum] => (6Z,9Z)-octadecadienoic acid [endoplasmic reticulum] + ATP [endoplasmic reticulum] + CoA [endoplasmic reticulum] | several | - | ACSL1 | -
(reversible) (No5) | 0.00023148 prot_Q9ULC5 [extracellular] + pmet_HMR_2964_REV [endoplasmic reticulum] => (6Z,9Z)-octadecadienoic acid [endoplasmic reticulum] + ATP [endoplasmic reticulum] + CoA [endoplasmic reticulum] | several | - | ACSL5 | -
(No2) | 0.0095785 prot_O95573 [extracellular] + pmet_HMR_2964 [endoplasmic reticulum] => (6Z,9Z)-octadecadienoyl-CoA [endoplasmic reticulum] + AMP [endoplasmic reticulum] + PPi [endoplasmic reticulum] | several | - | ACSL3 | -
(No3) | 0.0095785 prot_O14975 [extracellular] + pmet_HMR_2964 [endoplasmic reticulum] => (6Z,9Z)-octadecadienoyl-CoA [endoplasmic reticulum] + AMP [endoplasmic reticulum] + PPi [endoplasmic reticulum] | several | - | SLC27A2 | -
(No4) | 0.0095785 prot_P33121 [extracellular] + pmet_HMR_2964 [endoplasmic reticulum] => (6Z,9Z)-octadecadienoyl-CoA [endoplasmic reticulum] + AMP [endoplasmic reticulum] + PPi [endoplasmic reticulum] | several | - | ACSL1 | -
(No5) | 0.0095785 prot_Q9ULC5 [extracellular] + pmet_HMR_2964 [endoplasmic reticulum] => (6Z,9Z)-octadecadienoyl-CoA [endoplasmic reticulum] + AMP [endoplasmic reticulum] + PPi [endoplasmic reticulum] | several | - | ACSL5 | -
(arm) | AMP + nonadecanoyl-CoA + PPi => pmet_HMR_2965 | endoplasmic reticulum | - | ACSL4 or ACSL3 or SLC27A2 or ACSL1 or ACSL5 | -
(No1) | 0.00023148 prot_O60488 [extracellular] + pmet_HMR_2965 [endoplasmic reticulum] => ATP [endoplasmic reticulum] + CoA [endoplasmic reticulum] + nonadecylic acid [endoplasmic reticulum] | several | - | ACSL4 | -
(reversible) (arm) | ATP + CoA + nonadecylic acid => pmet_HMR_2965_REV | endoplasmic reticulum | - | ACSL4 or ACSL3 or SLC27A2 or ACSL1 or ACSL5 | -
(reversible) (No1) | 0.0095785 prot_O60488 [extracellular] + pmet_HMR_2965_REV [endoplasmic reticulum] => AMP [endoplasmic reticulum] + nonadecanoyl-CoA [endoplasmic reticulum] + PPi [endoplasmic reticulum] | several | - | ACSL4 | -
(reversible) (No2) | 0.0095785 prot_O95573 [extracellular] + pmet_HMR_2965_REV [endoplasmic reticulum] => AMP [endoplasmic reticulum] + nonadecanoyl-CoA [endoplasmic reticulum] + PPi [endoplasmic reticulum] | several | - | ACSL3 | -
(reversible) (No3) | 0.0095785 prot_O14975 [extracellular] + pmet_HMR_2965_REV [endoplasmic reticulum] => AMP [endoplasmic reticulum] + nonadecanoyl-CoA [endoplasmic reticulum] + PPi [endoplasmic reticulum] | several | - | SLC27A2 | -
(reversible) (No4) | 0.0095785 prot_P33121 [extracellular] + pmet_HMR_2965_REV [endoplasmic reticulum] => AMP [endoplasmic reticulum] + nonadecanoyl-CoA [endoplasmic reticulum] + PPi [endoplasmic reticulum] | several | - | ACSL1 | -
(reversible) (No5) | 0.0095785 prot_Q9ULC5 [extracellular] + pmet_HMR_2965_REV [endoplasmic reticulum] => AMP [endoplasmic reticulum] + nonadecanoyl-CoA [endoplasmic reticulum] + PPi [endoplasmic reticulum] | several | - | ACSL5 | -
(No2) | 0.00023148 prot_O95573 [extracellular] + pmet_HMR_2965 [endoplasmic reticulum] => ATP [endoplasmic reticulum] + CoA [endoplasmic reticulum] + nonadecylic acid [endoplasmic reticulum] | several | - | ACSL3 | -
(No3) | 0.00023148 prot_O14975 [extracellular] + pmet_HMR_2965 [endoplasmic reticulum] => ATP [endoplasmic reticulum] + CoA [endoplasmic reticulum] + nonadecylic acid [endoplasmic reticulum] | several | - | SLC27A2 | -
(No4) | 0.00023148 prot_P33121 [extracellular] + pmet_HMR_2965 [endoplasmic reticulum] => ATP [endoplasmic reticulum] + CoA [endoplasmic reticulum] + nonadecylic acid [endoplasmic reticulum] | several | - | ACSL1 | -
(No5) | 0.00023148 prot_Q9ULC5 [extracellular] + pmet_HMR_2965 [endoplasmic reticulum] => ATP [endoplasmic reticulum] + CoA [endoplasmic reticulum] + nonadecylic acid [endoplasmic reticulum] | several | - | ACSL5 | -
(arm) | AMP + eicosanoyl-CoA + PPi => pmet_HMR_2966 | endoplasmic reticulum | - | ACSL4 or ACSL3 or SLC27A2 or ACSL1 or ACSL5 | -
(No1) | 0.00023148 prot_O60488 [extracellular] + pmet_HMR_2966 [endoplasmic reticulum] => ATP [endoplasmic reticulum] + CoA [endoplasmic reticulum] + eicosanoate [endoplasmic reticulum] | several | - | ACSL4 | -
(reversible) (arm) | ATP + CoA + eicosanoate => pmet_HMR_2966_REV | endoplasmic reticulum | - | ACSL4 or ACSL3 or SLC27A2 or ACSL1 or ACSL5 | -
(reversible) (No1) | 0.0095785 prot_O60488 [extracellular] + pmet_HMR_2966_REV [endoplasmic reticulum] => AMP [endoplasmic reticulum] + eicosanoyl-CoA [endoplasmic reticulum] + PPi [endoplasmic reticulum] | several | - | ACSL4 | -
(reversible) (No2) | 0.0095785 prot_O95573 [extracellular] + pmet_HMR_2966_REV [endoplasmic reticulum] => AMP [endoplasmic reticulum] + eicosanoyl-CoA [endoplasmic reticulum] + PPi [endoplasmic reticulum] | several | - | ACSL3 | -
(reversible) (No3) | 0.0095785 prot_O14975 [extracellular] + pmet_HMR_2966_REV [endoplasmic reticulum] => AMP [endoplasmic reticulum] + eicosanoyl-CoA [endoplasmic reticulum] + PPi [endoplasmic reticulum] | several | - | SLC27A2 | -
(reversible) (No4) | 0.0095785 prot_P33121 [extracellular] + pmet_HMR_2966_REV [endoplasmic reticulum] => AMP [endoplasmic reticulum] + eicosanoyl-CoA [endoplasmic reticulum] + PPi [endoplasmic reticulum] | several | - | ACSL1 | -
(reversible) (No5) | 0.0095785 prot_Q9ULC5 [extracellular] + pmet_HMR_2966_REV [endoplasmic reticulum] => AMP [endoplasmic reticulum] + eicosanoyl-CoA [endoplasmic reticulum] + PPi [endoplasmic reticulum] | several | - | ACSL5 | -
(No2) | 0.00023148 prot_O95573 [extracellular] + pmet_HMR_2966 [endoplasmic reticulum] => ATP [endoplasmic reticulum] + CoA [endoplasmic reticulum] + eicosanoate [endoplasmic reticulum] | several | - | ACSL3 | -
(No3) | 0.00023148 prot_O14975 [extracellular] + pmet_HMR_2966 [endoplasmic reticulum] => ATP [endoplasmic reticulum] + CoA [endoplasmic reticulum] + eicosanoate [endoplasmic reticulum] | several | - | SLC27A2 | -
(No4) | 0.00023148 prot_P33121 [extracellular] + pmet_HMR_2966 [endoplasmic reticulum] => ATP [endoplasmic reticulum] + CoA [endoplasmic reticulum] + eicosanoate [endoplasmic reticulum] | several | - | ACSL1 | -
(No5) | 0.00023148 prot_Q9ULC5 [extracellular] + pmet_HMR_2966 [endoplasmic reticulum] => ATP [endoplasmic reticulum] + CoA [endoplasmic reticulum] + eicosanoate [endoplasmic reticulum] | several | - | ACSL5 | -
(arm) | (11Z)-eicosenoyl-CoA + AMP + PPi => pmet_HMR_2967 | endoplasmic reticulum | - | ACSL4 or ACSL3 or SLC27A2 or ACSL1 or ACSL5 | -
(No1) | 0.00023148 prot_O60488 [extracellular] + pmet_HMR_2967 [endoplasmic reticulum] => ATP [endoplasmic reticulum] + cis-gondoic acid [endoplasmic reticulum] + CoA [endoplasmic reticulum] | several | - | ACSL4 | -
(reversible) (arm) | ATP + cis-gondoic acid + CoA => pmet_HMR_2967_REV | endoplasmic reticulum | - | ACSL4 or ACSL3 or SLC27A2 or ACSL1 or ACSL5 | -
(reversible) (No1) | 0.0095785 prot_O60488 [extracellular] + pmet_HMR_2967_REV [endoplasmic reticulum] => (11Z)-eicosenoyl-CoA [endoplasmic reticulum] + AMP [endoplasmic reticulum] + PPi [endoplasmic reticulum] | several | - | ACSL4 | -
(reversible) (No2) | 0.0095785 prot_O95573 [extracellular] + pmet_HMR_2967_REV [endoplasmic reticulum] => (11Z)-eicosenoyl-CoA [endoplasmic reticulum] + AMP [endoplasmic reticulum] + PPi [endoplasmic reticulum] | several | - | ACSL3 | -
(reversible) (No3) | 0.0095785 prot_O14975 [extracellular] + pmet_HMR_2967_REV [endoplasmic reticulum] => (11Z)-eicosenoyl-CoA [endoplasmic reticulum] + AMP [endoplasmic reticulum] + PPi [endoplasmic reticulum] | several | - | SLC27A2 | -
(reversible) (No4) | 0.0095785 prot_P33121 [extracellular] + pmet_HMR_2967_REV [endoplasmic reticulum] => (11Z)-eicosenoyl-CoA [endoplasmic reticulum] + AMP [endoplasmic reticulum] + PPi [endoplasmic reticulum] | several | - | ACSL1 | -
(reversible) (No5) | 0.0095785 prot_Q9ULC5 [extracellular] + pmet_HMR_2967_REV [endoplasmic reticulum] => (11Z)-eicosenoyl-CoA [endoplasmic reticulum] + AMP [endoplasmic reticulum] + PPi [endoplasmic reticulum] | several | - | ACSL5 | -
(No2) | 0.00023148 prot_O95573 [extracellular] + pmet_HMR_2967 [endoplasmic reticulum] => ATP [endoplasmic reticulum] + cis-gondoic acid [endoplasmic reticulum] + CoA [endoplasmic reticulum] | several | - | ACSL3 | -
(No3) | 0.00023148 prot_O14975 [extracellular] + pmet_HMR_2967 [endoplasmic reticulum] => ATP [endoplasmic reticulum] + cis-gondoic acid [endoplasmic reticulum] + CoA [endoplasmic reticulum] | several | - | SLC27A2 | -
(No4) | 0.00023148 prot_P33121 [extracellular] + pmet_HMR_2967 [endoplasmic reticulum] => ATP [endoplasmic reticulum] + cis-gondoic acid [endoplasmic reticulum] + CoA [endoplasmic reticulum] | several | - | ACSL1 | -
(No5) | 0.00023148 prot_Q9ULC5 [extracellular] + pmet_HMR_2967 [endoplasmic reticulum] => ATP [endoplasmic reticulum] + cis-gondoic acid [endoplasmic reticulum] + CoA [endoplasmic reticulum] | several | - | ACSL5 | -
(arm) | (13Z)-eicosenoic acid + ATP + CoA => pmet_HMR_2968 | endoplasmic reticulum | - | ACSL4 or ACSL3 or SLC27A2 or ACSL1 or ACSL5 | -
(No1) | 0.0095785 prot_O60488 [extracellular] + pmet_HMR_2968 [endoplasmic reticulum] => (13Z)-eicosenoyl-CoA [endoplasmic reticulum] + AMP [endoplasmic reticulum] + PPi [endoplasmic reticulum] | several | - | ACSL4 | -
(reversible) (arm) | (13Z)-eicosenoyl-CoA + AMP + PPi => pmet_HMR_2968_REV | endoplasmic reticulum | - | ACSL4 or ACSL3 or SLC27A2 or ACSL1 or ACSL5 | -
(reversible) (No1) | 0.00023148 prot_O60488 [extracellular] + pmet_HMR_2968_REV [endoplasmic reticulum] => (13Z)-eicosenoic acid [endoplasmic reticulum] + ATP [endoplasmic reticulum] + CoA [endoplasmic reticulum] | several | - | ACSL4 | -
(reversible) (No2) | 0.00023148 prot_O95573 [extracellular] + pmet_HMR_2968_REV [endoplasmic reticulum] => (13Z)-eicosenoic acid [endoplasmic reticulum] + ATP [endoplasmic reticulum] + CoA [endoplasmic reticulum] | several | - | ACSL3 | -
(reversible) (No3) | 0.00023148 prot_O14975 [extracellular] + pmet_HMR_2968_REV [endoplasmic reticulum] => (13Z)-eicosenoic acid [endoplasmic reticulum] + ATP [endoplasmic reticulum] + CoA [endoplasmic reticulum] | several | - | SLC27A2 | -
(reversible) (No4) | 0.00023148 prot_P33121 [extracellular] + pmet_HMR_2968_REV [endoplasmic reticulum] => (13Z)-eicosenoic acid [endoplasmic reticulum] + ATP [endoplasmic reticulum] + CoA [endoplasmic reticulum] | several | - | ACSL1 | -
(reversible) (No5) | 0.00023148 prot_Q9ULC5 [extracellular] + pmet_HMR_2968_REV [endoplasmic reticulum] => (13Z)-eicosenoic acid [endoplasmic reticulum] + ATP [endoplasmic reticulum] + CoA [endoplasmic reticulum] | several | - | ACSL5 | -
(No2) | 0.0095785 prot_O95573 [extracellular] + pmet_HMR_2968 [endoplasmic reticulum] => (13Z)-eicosenoyl-CoA [endoplasmic reticulum] + AMP [endoplasmic reticulum] + PPi [endoplasmic reticulum] | several | - | ACSL3 | -
(No3) | 0.0095785 prot_O14975 [extracellular] + pmet_HMR_2968 [endoplasmic reticulum] => (13Z)-eicosenoyl-CoA [endoplasmic reticulum] + AMP [endoplasmic reticulum] + PPi [endoplasmic reticulum] | several | - | SLC27A2 | -
(No4) | 0.0095785 prot_P33121 [extracellular] + pmet_HMR_2968 [endoplasmic reticulum] => (13Z)-eicosenoyl-CoA [endoplasmic reticulum] + AMP [endoplasmic reticulum] + PPi [endoplasmic reticulum] | several | - | ACSL1 | -
(No5) | 0.0095785 prot_Q9ULC5 [extracellular] + pmet_HMR_2968 [endoplasmic reticulum] => (13Z)-eicosenoyl-CoA [endoplasmic reticulum] + AMP [endoplasmic reticulum] + PPi [endoplasmic reticulum] | several | - | ACSL5 | -
(arm) | 9-eicosenoic acid + ATP + CoA => pmet_HMR_2969 | endoplasmic reticulum | - | ACSL4 or ACSL3 or SLC27A2 or ACSL1 or ACSL5 | -
(No1) | 0.0095785 prot_O60488 [extracellular] + pmet_HMR_2969 [endoplasmic reticulum] => 9-eicosenoyl-CoA [endoplasmic reticulum] + AMP [endoplasmic reticulum] + PPi [endoplasmic reticulum] | several | - | ACSL4 | -
(reversible) (arm) | 9-eicosenoyl-CoA + AMP + PPi => pmet_HMR_2969_REV | endoplasmic reticulum | - | ACSL4 or ACSL3 or SLC27A2 or ACSL1 or ACSL5 | -
(reversible) (No1) | 0.00023148 prot_O60488 [extracellular] + pmet_HMR_2969_REV [endoplasmic reticulum] => 9-eicosenoic acid [endoplasmic reticulum] + ATP [endoplasmic reticulum] + CoA [endoplasmic reticulum] | several | - | ACSL4 | -
(reversible) (No2) | 0.00023148 prot_O95573 [extracellular] + pmet_HMR_2969_REV [endoplasmic reticulum] => 9-eicosenoic acid [endoplasmic reticulum] + ATP [endoplasmic reticulum] + CoA [endoplasmic reticulum] | several | - | ACSL3 | -
(reversible) (No3) | 0.00023148 prot_O14975 [extracellular] + pmet_HMR_2969_REV [endoplasmic reticulum] => 9-eicosenoic acid [endoplasmic reticulum] + ATP [endoplasmic reticulum] + CoA [endoplasmic reticulum] | several | - | SLC27A2 | -
(reversible) (No4) | 0.00023148 prot_P33121 [extracellular] + pmet_HMR_2969_REV [endoplasmic reticulum] => 9-eicosenoic acid [endoplasmic reticulum] + ATP [endoplasmic reticulum] + CoA [endoplasmic reticulum] | several | - | ACSL1 | -
(reversible) (No5) | 0.00023148 prot_Q9ULC5 [extracellular] + pmet_HMR_2969_REV [endoplasmic reticulum] => 9-eicosenoic acid [endoplasmic reticulum] + ATP [endoplasmic reticulum] + CoA [endoplasmic reticulum] | several | - | ACSL5 | -
(No2) | 0.0095785 prot_O95573 [extracellular] + pmet_HMR_2969 [endoplasmic reticulum] => 9-eicosenoyl-CoA [endoplasmic reticulum] + AMP [endoplasmic reticulum] + PPi [endoplasmic reticulum] | several | - | ACSL3 | -
(No3) | 0.0095785 prot_O14975 [extracellular] + pmet_HMR_2969 [endoplasmic reticulum] => 9-eicosenoyl-CoA [endoplasmic reticulum] + AMP [endoplasmic reticulum] + PPi [endoplasmic reticulum] | several | - | SLC27A2 | -
(No4) | 0.0095785 prot_P33121 [extracellular] + pmet_HMR_2969 [endoplasmic reticulum] => 9-eicosenoyl-CoA [endoplasmic reticulum] + AMP [endoplasmic reticulum] + PPi [endoplasmic reticulum] | several | - | ACSL1 | -
(No5) | 0.0095785 prot_Q9ULC5 [extracellular] + pmet_HMR_2969 [endoplasmic reticulum] => 9-eicosenoyl-CoA [endoplasmic reticulum] + AMP [endoplasmic reticulum] + PPi [endoplasmic reticulum] | several | - | ACSL5 | -
(arm) | (8Z,11Z)-eicosadienoyl-CoA + AMP + PPi => pmet_HMR_2970 | endoplasmic reticulum | - | ACSL4 or ACSL3 or SLC27A2 or ACSL1 or ACSL5 | -
(No1) | 0.00023148 prot_O60488 [extracellular] + pmet_HMR_2970 [endoplasmic reticulum] => 8,11-eicosadienoic acid [endoplasmic reticulum] + ATP [endoplasmic reticulum] + CoA [endoplasmic reticulum] | several | - | ACSL4 | -
(reversible) (arm) | 8,11-eicosadienoic acid + ATP + CoA => pmet_HMR_2970_REV | endoplasmic reticulum | - | ACSL4 or ACSL3 or SLC27A2 or ACSL1 or ACSL5 | -
(reversible) (No1) | 0.0095785 prot_O60488 [extracellular] + pmet_HMR_2970_REV [endoplasmic reticulum] => (8Z,11Z)-eicosadienoyl-CoA [endoplasmic reticulum] + AMP [endoplasmic reticulum] + PPi [endoplasmic reticulum] | several | - | ACSL4 | -
(reversible) (No2) | 0.0095785 prot_O95573 [extracellular] + pmet_HMR_2970_REV [endoplasmic reticulum] => (8Z,11Z)-eicosadienoyl-CoA [endoplasmic reticulum] + AMP [endoplasmic reticulum] + PPi [endoplasmic reticulum] | several | - | ACSL3 | -
(reversible) (No3) | 0.0095785 prot_O14975 [extracellular] + pmet_HMR_2970_REV [endoplasmic reticulum] => (8Z,11Z)-eicosadienoyl-CoA [endoplasmic reticulum] + AMP [endoplasmic reticulum] + PPi [endoplasmic reticulum] | several | - | SLC27A2 | -
(reversible) (No4) | 0.0095785 prot_P33121 [extracellular] + pmet_HMR_2970_REV [endoplasmic reticulum] => (8Z,11Z)-eicosadienoyl-CoA [endoplasmic reticulum] + AMP [endoplasmic reticulum] + PPi [endoplasmic reticulum] | several | - | ACSL1 | -
(reversible) (No5) | 0.0095785 prot_Q9ULC5 [extracellular] + pmet_HMR_2970_REV [endoplasmic reticulum] => (8Z,11Z)-eicosadienoyl-CoA [endoplasmic reticulum] + AMP [endoplasmic reticulum] + PPi [endoplasmic reticulum] | several | - | ACSL5 | -
(No2) | 0.00023148 prot_O95573 [extracellular] + pmet_HMR_2970 [endoplasmic reticulum] => 8,11-eicosadienoic acid [endoplasmic reticulum] + ATP [endoplasmic reticulum] + CoA [endoplasmic reticulum] | several | - | ACSL3 | -
(No3) | 0.00023148 prot_O14975 [extracellular] + pmet_HMR_2970 [endoplasmic reticulum] => 8,11-eicosadienoic acid [endoplasmic reticulum] + ATP [endoplasmic reticulum] + CoA [endoplasmic reticulum] | several | - | SLC27A2 | -
(No4) | 0.00023148 prot_P33121 [extracellular] + pmet_HMR_2970 [endoplasmic reticulum] => 8,11-eicosadienoic acid [endoplasmic reticulum] + ATP [endoplasmic reticulum] + CoA [endoplasmic reticulum] | several | - | ACSL1 | -
(No5) | 0.00023148 prot_Q9ULC5 [extracellular] + pmet_HMR_2970 [endoplasmic reticulum] => 8,11-eicosadienoic acid [endoplasmic reticulum] + ATP [endoplasmic reticulum] + CoA [endoplasmic reticulum] | several | - | ACSL5 | -
(arm) | (5Z,8Z,11Z)-eicosatrienoyl-CoA + AMP + PPi => pmet_HMR_2971 | endoplasmic reticulum | - | ACSL4 or ACSL3 or SLC27A2 or ACSL1 or ACSL5 | -
(No1) | 0.00023148 prot_O60488 [extracellular] + pmet_HMR_2971 [endoplasmic reticulum] => ATP [endoplasmic reticulum] + CoA [endoplasmic reticulum] + mead acid [endoplasmic reticulum] | several | - | ACSL4 | -
(reversible) (arm) | ATP + CoA + mead acid => pmet_HMR_2971_REV | endoplasmic reticulum | - | ACSL4 or ACSL3 or SLC27A2 or ACSL1 or ACSL5 | -
(reversible) (No1) | 0.0095785 prot_O60488 [extracellular] + pmet_HMR_2971_REV [endoplasmic reticulum] => (5Z,8Z,11Z)-eicosatrienoyl-CoA [endoplasmic reticulum] + AMP [endoplasmic reticulum] + PPi [endoplasmic reticulum] | several | - | ACSL4 | -
(reversible) (No2) | 0.0095785 prot_O95573 [extracellular] + pmet_HMR_2971_REV [endoplasmic reticulum] => (5Z,8Z,11Z)-eicosatrienoyl-CoA [endoplasmic reticulum] + AMP [endoplasmic reticulum] + PPi [endoplasmic reticulum] | several | - | ACSL3 | -
(reversible) (No3) | 0.0095785 prot_O14975 [extracellular] + pmet_HMR_2971_REV [endoplasmic reticulum] => (5Z,8Z,11Z)-eicosatrienoyl-CoA [endoplasmic reticulum] + AMP [endoplasmic reticulum] + PPi [endoplasmic reticulum] | several | - | SLC27A2 | -
(reversible) (No4) | 0.0095785 prot_P33121 [extracellular] + pmet_HMR_2971_REV [endoplasmic reticulum] => (5Z,8Z,11Z)-eicosatrienoyl-CoA [endoplasmic reticulum] + AMP [endoplasmic reticulum] + PPi [endoplasmic reticulum] | several | - | ACSL1 | -
(reversible) (No5) | 0.0095785 prot_Q9ULC5 [extracellular] + pmet_HMR_2971_REV [endoplasmic reticulum] => (5Z,8Z,11Z)-eicosatrienoyl-CoA [endoplasmic reticulum] + AMP [endoplasmic reticulum] + PPi [endoplasmic reticulum] | several | - | ACSL5 | -
(No2) | 0.00023148 prot_O95573 [extracellular] + pmet_HMR_2971 [endoplasmic reticulum] => ATP [endoplasmic reticulum] + CoA [endoplasmic reticulum] + mead acid [endoplasmic reticulum] | several | - | ACSL3 | -
(No3) | 0.00023148 prot_O14975 [extracellular] + pmet_HMR_2971 [endoplasmic reticulum] => ATP [endoplasmic reticulum] + CoA [endoplasmic reticulum] + mead acid [endoplasmic reticulum] | several | - | SLC27A2 | -
(No4) | 0.00023148 prot_P33121 [extracellular] + pmet_HMR_2971 [endoplasmic reticulum] => ATP [endoplasmic reticulum] + CoA [endoplasmic reticulum] + mead acid [endoplasmic reticulum] | several | - | ACSL1 | -
(No5) | 0.00023148 prot_Q9ULC5 [extracellular] + pmet_HMR_2971 [endoplasmic reticulum] => ATP [endoplasmic reticulum] + CoA [endoplasmic reticulum] + mead acid [endoplasmic reticulum] | several | - | ACSL5 | -
(arm) | AMP + heneicosanoyl-CoA + PPi => pmet_HMR_2972 | endoplasmic reticulum | - | ACSL4 or ACSL3 or SLC27A2 or ACSL1 or ACSL5 | -
(No1) | 0.00023148 prot_O60488 [extracellular] + pmet_HMR_2972 [endoplasmic reticulum] => ATP [endoplasmic reticulum] + CoA [endoplasmic reticulum] + henicosanoic acid [endoplasmic reticulum] | several | - | ACSL4 | -
(reversible) (arm) | ATP + CoA + henicosanoic acid => pmet_HMR_2972_REV | endoplasmic reticulum | - | ACSL4 or ACSL3 or SLC27A2 or ACSL1 or ACSL5 | -
(reversible) (No1) | 0.0095785 prot_O60488 [extracellular] + pmet_HMR_2972_REV [endoplasmic reticulum] => AMP [endoplasmic reticulum] + heneicosanoyl-CoA [endoplasmic reticulum] + PPi [endoplasmic reticulum] | several | - | ACSL4 | -
(reversible) (No2) | 0.0095785 prot_O95573 [extracellular] + pmet_HMR_2972_REV [endoplasmic reticulum] => AMP [endoplasmic reticulum] + heneicosanoyl-CoA [endoplasmic reticulum] + PPi [endoplasmic reticulum] | several | - | ACSL3 | -
(reversible) (No3) | 0.0095785 prot_O14975 [extracellular] + pmet_HMR_2972_REV [endoplasmic reticulum] => AMP [endoplasmic reticulum] + heneicosanoyl-CoA [endoplasmic reticulum] + PPi [endoplasmic reticulum] | several | - | SLC27A2 | -
(reversible) (No4) | 0.0095785 prot_P33121 [extracellular] + pmet_HMR_2972_REV [endoplasmic reticulum] => AMP [endoplasmic reticulum] + heneicosanoyl-CoA [endoplasmic reticulum] + PPi [endoplasmic reticulum] | several | - | ACSL1 | -
(reversible) (No5) | 0.0095785 prot_Q9ULC5 [extracellular] + pmet_HMR_2972_REV [endoplasmic reticulum] => AMP [endoplasmic reticulum] + heneicosanoyl-CoA [endoplasmic reticulum] + PPi [endoplasmic reticulum] | several | - | ACSL5 | -
(No2) | 0.00023148 prot_O95573 [extracellular] + pmet_HMR_2972 [endoplasmic reticulum] => ATP [endoplasmic reticulum] + CoA [endoplasmic reticulum] + henicosanoic acid [endoplasmic reticulum] | several | - | ACSL3 | -
(No3) | 0.00023148 prot_O14975 [extracellular] + pmet_HMR_2972 [endoplasmic reticulum] => ATP [endoplasmic reticulum] + CoA [endoplasmic reticulum] + henicosanoic acid [endoplasmic reticulum] | several | - | SLC27A2 | -
(No4) | 0.00023148 prot_P33121 [extracellular] + pmet_HMR_2972 [endoplasmic reticulum] => ATP [endoplasmic reticulum] + CoA [endoplasmic reticulum] + henicosanoic acid [endoplasmic reticulum] | several | - | ACSL1 | -
(No5) | 0.00023148 prot_Q9ULC5 [extracellular] + pmet_HMR_2972 [endoplasmic reticulum] => ATP [endoplasmic reticulum] + CoA [endoplasmic reticulum] + henicosanoic acid [endoplasmic reticulum] | several | - | ACSL5 | -
(arm) | AMP + docosanoyl-CoA + PPi => pmet_HMR_2973 | endoplasmic reticulum | - | ACSL4 or ACSL3 or SLC27A2 or ACSL1 or ACSL5 | -
(No1) | 0.00023148 prot_O60488 [extracellular] + pmet_HMR_2973 [endoplasmic reticulum] => ATP [endoplasmic reticulum] + behenic acid [endoplasmic reticulum] + CoA [endoplasmic reticulum] | several | - | ACSL4 | -
(reversible) (arm) | ATP + behenic acid + CoA => pmet_HMR_2973_REV | endoplasmic reticulum | - | ACSL4 or ACSL3 or SLC27A2 or ACSL1 or ACSL5 | -
(reversible) (No1) | 0.0095785 prot_O60488 [extracellular] + pmet_HMR_2973_REV [endoplasmic reticulum] => AMP [endoplasmic reticulum] + docosanoyl-CoA [endoplasmic reticulum] + PPi [endoplasmic reticulum] | several | - | ACSL4 | -
(reversible) (No2) | 0.0095785 prot_O95573 [extracellular] + pmet_HMR_2973_REV [endoplasmic reticulum] => AMP [endoplasmic reticulum] + docosanoyl-CoA [endoplasmic reticulum] + PPi [endoplasmic reticulum] | several | - | ACSL3 | -
(reversible) (No3) | 0.0095785 prot_O14975 [extracellular] + pmet_HMR_2973_REV [endoplasmic reticulum] => AMP [endoplasmic reticulum] + docosanoyl-CoA [endoplasmic reticulum] + PPi [endoplasmic reticulum] | several | - | SLC27A2 | -
(reversible) (No4) | 0.0095785 prot_P33121 [extracellular] + pmet_HMR_2973_REV [endoplasmic reticulum] => AMP [endoplasmic reticulum] + docosanoyl-CoA [endoplasmic reticulum] + PPi [endoplasmic reticulum] | several | - | ACSL1 | -
(reversible) (No5) | 0.0095785 prot_Q9ULC5 [extracellular] + pmet_HMR_2973_REV [endoplasmic reticulum] => AMP [endoplasmic reticulum] + docosanoyl-CoA [endoplasmic reticulum] + PPi [endoplasmic reticulum] | several | - | ACSL5 | -
(No2) | 0.00023148 prot_O95573 [extracellular] + pmet_HMR_2973 [endoplasmic reticulum] => ATP [endoplasmic reticulum] + behenic acid [endoplasmic reticulum] + CoA [endoplasmic reticulum] | several | - | ACSL3 | -
(No3) | 0.00023148 prot_O14975 [extracellular] + pmet_HMR_2973 [endoplasmic reticulum] => ATP [endoplasmic reticulum] + behenic acid [endoplasmic reticulum] + CoA [endoplasmic reticulum] | several | - | SLC27A2 | -
(No4) | 0.00023148 prot_P33121 [extracellular] + pmet_HMR_2973 [endoplasmic reticulum] => ATP [endoplasmic reticulum] + behenic acid [endoplasmic reticulum] + CoA [endoplasmic reticulum] | several | - | ACSL1 | -
(No5) | 0.00023148 prot_Q9ULC5 [extracellular] + pmet_HMR_2973 [endoplasmic reticulum] => ATP [endoplasmic reticulum] + behenic acid [endoplasmic reticulum] + CoA [endoplasmic reticulum] | several | - | ACSL5 | -
(arm) | (13Z)-docosenoyl-CoA + AMP + PPi => pmet_HMR_2974 | endoplasmic reticulum | - | ACSL4 or ACSL3 or SLC27A2 or ACSL1 or ACSL5 | -
(No1) | 0.00023148 prot_O60488 [extracellular] + pmet_HMR_2974 [endoplasmic reticulum] => ATP [endoplasmic reticulum] + cis-erucic acid [endoplasmic reticulum] + CoA [endoplasmic reticulum] | several | - | ACSL4 | -

Subsystem: Fatty acid activation (endoplasmic reticular)